One subsystem of EMBL GEMs Prevotella oralis ATCC 33269, a genome-scale metabolic model of Prevotella oralis ATCC 33269: 4 reactions and 5 genes.
The model file names no subsystems; reactions are grouped by the subsystem or pathway that their identifiers have in BiGG, VMH, KEGG or MetaCyc, so a group may be only a fragment of its pathway.

1. Acetate kinase, EC 2.7.2.15
   Acetate + ATP ⇌ Acetyl phosphate + ADP  (cytosol)
   Genes: HMPREF0663_RS05905 or purT

2. Phosphotransacetylase, EC 2.3.1.8
   Acetyl-CoA + Phosphate ⇌ Acetyl phosphate + CoA  (cytosol)
   Genes: pta

3. D-lactate dehydrogenase, EC 1.1.1.28
   D-Lactate + NAD+ ⇌ H+ + NADH + Pyruvate  (cytosol)

4. Pyruvate formate lyase, EC 2.3.1.54
   CoA + Pyruvate → Acetyl-CoA + Formate  (cytosol)
   Genes: pflB or (pflB and pflA)

Genes: HMPREF0663_RS05905, purT, pflB, pflA, pta

Subsystem: Pyruvate metabolism